One subsystem of Path2Models BMID000000140556, a genome-scale metabolic model of Thermus thermophilus (strain HB27 / ATCC BAA-163 / DSM 7039): 17 reactions and 23 genes.
The model assigns no subsystems; reactions are grouped by the KEGG pathway of their KEGG reaction, so a group may be only a fragment of its pathway. Arrows are two-way because the pipeline did not curate directions.

1. Acetyl-CoA:acetyl-CoA C-acetyltransferase, EC 2.3.1.16, 2.3.1.9
   CoA + acetoacetyl-CoA(4-) <-> 2 acetyl-CoA(4-)  (intracellular)
   Genes: TTC0191 or TTC0330

2. R05586, EC 2.3.1.-
   CoA + 3-oxopimeloyl-CoA(5-) <-> acetyl-CoA(4-) + glutaryl-CoA(5-)  (intracellular)
   Genes: TTC0848 or TTC1810 or TTC1955

3. Succinyl-CoA:acetyl-CoA C-acyltransferase, EC 2.3.1.-, 2.3.1.16, 2.3.1.174
   CoA + 3-oxoadipyl-CoA(5-) <-> acetyl-CoA(4-) + succinyl-CoA(5-)  (intracellular)
   Genes: TTC0535 or TTC0623

4. acetaldehyde:NAD+ oxidoreductase (CoA-acetylating), EC 1.2.1.10
   H(+) + NADH(2-) + acetyl-CoA(4-) <-> CoA + acetaldehyde + NAD(+)  (intracellular)
   Genes: MetaCyc_GCAT_617_MONOMER

5. benzene,NADH:oxygene 1,2-oxidoreductase, EC 1.14.12.3
   H(+) + NADH(2-) + benzene + dioxygen <-> cis-1,2-dihydrobenzene-1,2-diol + NAD(+)  (intracellular)
   Genes: TTC1490

6. 2-Hydroxymuconate semialdehyde:NAD+ 6-oxidoreductase, EC 1.2.1.-, 1.2.1.32, 1.2.1.85
   2-Hydroxymuconate semialdehyde + H2O + NAD(+) <-> H(+) + NADH(2-) + (3E)-2-oxohex-3-enedioate  (intracellular)
   Genes: MetaCyc_GCAT_606_MONOMER

7. 2,3-dihydroxybenzenesulfonate 2,3-dioxygenase, EC 1.13.11.2
   H2O + 2,3-dihydroxybenzenesulfonate + dioxygen <-> 2 H(+) + (3E)-2-oxohex-3-enedioate + HSO(3)(-)  (intracellular)
   Genes: TTC0596

8. 4-Oxalocrotonate carboxy-lyase, EC 4.1.1.77
   H(+) + (3E)-2-oxohex-3-enedioate <-> CO(2) + 2-Hydroxy-2,4-pentadienoate  (intracellular)

9. 4-Carboxymuconolactone carboxy-lyase, EC 4.1.1.44
   H(+) + 2-(carboxylatomethyl)-5-oxo-2,5-dihydro-2-furoate(2-) <-> CO(2) + 5-oxo-4,5-dihydro-2-furylacetate  (intracellular)
   Genes: TTC1144 or MetaCyc_GCAT_1157_MONOMER

10. 4-carboxymethylbut-3-en-4-olide enol-lactonohydrolase, EC 3.1.1.24
   H2O + 5-oxo-4,5-dihydro-2-furylacetate <-> H(+) + 3-oxoadipate  (intracellular)
   Genes: TTC0341 or TTC1376 or MetaCyc_GCAT_1393_MONOMER

11. Glutaconyl-1-CoA carboxy-lyase, EC 1.3.8.6, 4.1.1.70
   H(+) + trans-glutaconyl-CoA <-> CO(2) + crotonoyl-CoA(4-)  (intracellular)
   Genes: MetaCyc_GCAT_445_MONOMER

12. (S)-3-Hydroxybutanoyl-CoA hydro-lyase, EC 4.2.1.-, 4.2.1.116, 4.2.1.17, 4.2.1.55
   H2O + crotonoyl-CoA(4-) <-> (S)-3-hydroxybutanoyl-CoA(4-)  (intracellular)
   Genes: TTC1768 or MetaCyc_GCAT_617_MONOMER

13. (S)-3-Hydroxybutanoyl-CoA:NADP+ oxidoreductase, EC 1.1.1.157, 1.1.1.35
   H(+) + acetoacetyl-CoA(4-) + NADPH <-> (S)-3-hydroxybutanoyl-CoA(4-) + NADP(+)  (intracellular)
   Genes: TTC0898 or TTC0534

14. 2,5-Dihydro-5-oxofuran-2-acetate lyase (decyclizing), EC 5.5.1.1
   H(+) + cis,cis-muconate <-> 5-oxo-2,5-dihydro-2-furylacetate  (intracellular)
   Genes: TTC1473 or MetaCyc_GCAT_1494_MONOMER

15. Catechol:oxygen 2,3-oxidoreductase (decyclizing), EC 1.13.11.2
   H(+) + 2-Hydroxymuconate semialdehyde <-> H(+) + catechol + dioxygen  (intracellular)
   Genes: TTC0596

16. Protocatechuate:oxygen 3,4-oxidoreductase (decyclizing), EC 1.13.11.3
   2 H(+) + 3-carboxy-cis,cis-muconate(3-) <-> 3,4-dihydroxybenzoate + dioxygen  (intracellular)

17. 2-Carboxy-2,5-dihydro-5-oxofuran-2-acetate lyase (decyclizing), EC 5.5.1.2
   H(+) + 3-carboxy-cis,cis-muconate(3-) <-> 2-(carboxylatomethyl)-5-oxo-2,5-dihydro-2-furoate(2-)  (intracellular)
   Genes: MetaCyc_GCAT_1162_MONOMER

Genes: TTC1768, MetaCyc_GCAT_617_MONOMER, TTC0191, TTC0330, TTC1490, TTC1144, MetaCyc_GCAT_1157_MONOMER, TTC0848, TTC1810, TTC1955, TTC0898, TTC0534, TTC0535, TTC0623, TTC0341, TTC1376, MetaCyc_GCAT_1393_MONOMER, TTC1473, MetaCyc_GCAT_1494_MONOMER, TTC0596, MetaCyc_GCAT_445_MONOMER, MetaCyc_GCAT_606_MONOMER, MetaCyc_GCAT_1162_MONOMER

Subsystem: Benzoate degradation